Nicotinate and nicotinamide metabolism in an organism or community that the file does not name
Subsystem of unknown_taxon_SEED_model (freiburgermsu/CommScores), a genome-scale metabolic model of an organism or community that the file does not name. It holds 25 reactions and 32 genes.
The model file names no subsystems; reactions are grouped by the subsystem or pathway that their identifiers have in BiGG, VMH, KEGG or MetaCyc, so a group may be only a fragment of its pathway.

reaction | equation | compartment | EC | gene rule | PMID
NAD+ phosphohydrolase | H2O + NAD → AMP + 2 H+ + Nicotinamide ribonucleotide | cytosol | 3.6.1.22, 3.6.1.9 | PAg2_S8_assembly.RAST.CDS.4557 or PAg2_S8_assembly.RAST.CDS.4557_mRNA | -
Nicotinamide ribonucleotide phosphohydrolase | H2O + Nicotinamide ribonucleotide → Phosphate + N-Ribosylnicotinamide | cytosol | 3.1.3.5 | PAg2_S8_assembly.RAST.CDS.3334 or PAg2_S8_assembly.RAST.CDS.4264 | -
N-Ribosylnicotinamide:orthophosphate ribosyltransferase | Phosphate + N-Ribosylnicotinamide ⇌ H+ + Nicotinamide + Ribose 1-phosphate | cytosol | 2.4.2.1 | PAg2_S8_assembly.RAST.CDS.2388 or PAg2_S8_assembly.RAST.CDS.2388_mRNA | -
Nicotinamide amidohydrolase | H2O + Nicotinamide → NH3 + Niacin | cytosol | 3.5.1.19, 3.5.1.4 | PAg2_S8_assembly.RAST.CDS.1032 or PAg2_S8_assembly.RAST.CDS.1032_mRNA | -
nicotinic acid mononucleotide pyrophosphorylase | H2O + ATP + PRPP + Niacin → ADP + Phosphate + PPi + H+ + Nicotinate ribonucleotide | cytosol | 2.4.2.11, 6.3.4.21 | PAg2_S8_assembly.RAST.CDS.222 or PAg2_S8_assembly.RAST.CDS.222_mRNA | -
Nicotinate D-ribonucleotide phosphohydrolase | H2O + Nicotinate ribonucleotide → Phosphate + Nicotinate D-ribonucleoside | cytosol | 3.1.3.5 | PAg2_S8_assembly.RAST.CDS.3334 or PAg2_S8_assembly.RAST.CDS.4264 or (PAg2_S8_assembly.RAST.CDS.3523 or PAg2_S8_assembly.RAST.CDS.3523_mRNA or PAg2_S8_assembly.RAST.CDS.4264) | -
Nicotinate D-ribonucleoside:orthophosphate ribosyltransferase | Phosphate + Nicotinate D-ribonucleoside ⇌ H+ + Niacin + Ribose 1-phosphate | cytosol | 2.4.2.1 | PAg2_S8_assembly.RAST.CDS.2388 or PAg2_S8_assembly.RAST.CDS.2388_mRNA | -
Nicotinate D ribonucleotide diphosphate phosphoribosyltransferase | PPi + Nicotinate ribonucleotide ⇌ PRPP + Niacin | cytosol | 2.4.2.11 | PAg2_S8_assembly.RAST.CDS.222 or PAg2_S8_assembly.RAST.CDS.222_mRNA | -
Nicotinate nucleotide pyrophosphate phosphoribosyltransferase carboxylating | H+ + PRPP + Quinolinate → CO2 + PPi + Nicotinate ribonucleotide | cytosol | 2.4.2.19 | PAg2_S8_assembly.RAST.CDS.3871 or PAg2_S8_assembly.RAST.CDS.3871_mRNA | -
Nicotinamide-D-ribonucleotide amidohydrolase | H2O + Nicotinamide ribonucleotide ⇌ NH3 + Nicotinate ribonucleotide | cytosol | 3.5.1.42 | PAg2_S8_assembly.RAST.CDS.4280 or PAg2_S8_assembly.RAST.CDS.4280_mRNA | -
ATP:nicotinamide-nucleotide adenylyltransferase | ATP + Nicotinate ribonucleotide ⇌ PPi + Deamido-NAD | cytosol | 2.7.7.1, 2.7.7.18 | PAg2_S8_assembly.RAST.CDS.3421 or PAg2_S8_assembly.RAST.CDS.3421_mRNA | -
deamido NAD plus ammonia ligase AMP forming | ATP + NH3 + Deamido-NAD → NAD + PPi + AMP + 2 H+ | cytosol | 6.3.1.5, 6.3.5.1 | PAg2_S8_assembly.RAST.CDS.585 or PAg2_S8_assembly.RAST.CDS.585_mRNA | -
nicotinate:NADP+ 6-oxidoreductase (hydroxylating) | H2O + NADP + Niacin → NADPH + H+ + 6-Hydroxynicotinate | cytosol | 1.17.1.5 | unknown gene | -
1,4,5,6-Tetrahydro-6-oxonicotinate:ferredoxin oxidoreductase | 6-Hydroxynicotinate + 2 H+ + Reducedferredoxin → 1,4,5,6-Tetrahydro-6-oxonicotinate + Oxidizedferredoxin | cytosol | 1.3.7.1 | unknown gene | -
6-oxo-1,4,5,6-tetrahydronicotinate amidohydrolase | 2 H2O + 1,4,5,6-Tetrahydro-6-oxonicotinate → NH3 + 2-Formylglutarate | cytosol | 3.5.2.18 | unknown gene | -
(S)-2-hydroxymethylglutarate:NAD+ oxidoreductase | 2-Formylglutarate + NADH + H+ → (S)-2-(Hydroxymethyl)glutarate + NAD | cytosol | 1.1.1.291 | unknown gene | -
rxn07776 | (S)-2-(Hydroxymethyl)glutarate → 2-Methyleneglutarate + H2O | cytosol | - | unknown gene | -
2-methyleneglutarate carboxy-methylenemethylmutase | 2-Methyleneglutarate → Methylitaconate | cytosol | 5.4.99.4 | unknown gene | -
Methylitaconate delta2-delta3-isomerase | Methylitaconate → Dimethylmaleic acid | cytosol | 5.3.3.6 | unknown gene | -
ATP:N-ribosylnicotinamide 5'-phosphotransferase | ATP + N-Ribosylnicotinamide → ADP + H+ + Nicotinamide ribonucleotide | cytosol | 2.7.1.22 | PAg2_S8_assembly.RAST.CDS.3975 | -
ATP:nicotinamide-nucleotide adenylyltransferase | ATP + Nicotinamide ribonucleotide → NAD + PPi | cytosol | 2.7.7.1, 2.7.7.18 | (PAg2_S8_assembly.RAST.CDS.3421 or PAg2_S8_assembly.RAST.CDS.3421_mRNA) or PAg2_S8_assembly.RAST.CDS.3975 | -
NADPH:NAD+ oxidoreductase (B-specific) | NAD + NADPH → NADH + NADP | cytosol | 1.6.1.1, 1.6.1.2, 1.6.1.3 | (PAg2_S8_assembly.RAST.CDS.4212 or PAg2_S8_assembly.RAST.CDS.4212_mRNA) or (PAg2_S8_assembly.RAST.CDS.903 and (PAg2_S8_assembly.RAST.CDS.902 or PAg2_S8_assembly.RAST.CDS.902_mRNA) and PAg2_S8_assembly.RAST.CDS.903) | -
ATP:NAD+ 2'-phosphotransferase | ATP + NAD ⇌ NADP + ADP + H+ | cytosol | 2.7.1.23 | PAg2_S8_assembly.RAST.CDS.3592 or PAg2_S8_assembly.RAST.CDS.3592_mRNA | -
L aspartate oxygen oxidoreductase | O2 + L-Aspartate → H2O2 + H+ + Iminoaspartate | cytosol | 1.4.3.16 | PAg2_S8_assembly.RAST.CDS.3586 or PAg2_S8_assembly.RAST.CDS.3586_mRNA | -
glycerone phosphate iminosuccinate alkyltransferase cyclizing | Glycerone-phosphate + Iminoaspartate → 2 H2O + Phosphate + Quinolinate | cytosol | 2.5.1.72 | PAg2_S8_assembly.RAST.CDS.36 or PAg2_S8_assembly.RAST.CDS.36_mRNA | -